AGORA2 Enterococcus faecalis T9: Terpenoid backbone biosynthesis
Organism: Enterococcus faecalis T9
12 reactions and 5 genes.

- Glyceraldehyde 3-phosphate + H+ + Pyruvate -> CO2 + 1-deoxy-D-xylulose 5-phosphate in the cytosol. 1-deoxy-D-xylulose 5-phosphate synthase (EC 4.1.3.37), no gene assigned.
- 1-deoxy-D-xylulose 5-phosphate + H+ + NADPH -> 2-C-methyl-D-erythritol 4-phosphate + NADP+ in the cytosol. 1-deoxy-D-xylulose reductoisomerase (EC 1.1.1.267), no gene assigned.
- 2-C-methyl-D-erythritol 4-phosphate + CTP + H+ -> 4-(cytidine 5-diphospho)-2-C-methyl-D-erythritol + Diphosphate in the cytosol. 2-C-methyl-D-erythritol 4-phosphate cytidylyltransferase (EC 2.7.7.60), no gene assigned.
- 4-(cytidine 5-diphospho)-2-C-methyl-D-erythritol + ATP -> 2-phospho-4-(cytidine 5-diphospho)-2-C-methyl-D-erythritol + ADP + H+ in the cytosol. 4-(cytidine 5-diphospho)-2-C-methyl-D-erythritol kinase (EC 2.7.1.148), encoded by WMU_RS03945.
- 2-phospho-4-(cytidine 5-diphospho)-2-C-methyl-D-erythritol -> 2-C-methyl-D-erythritol 2,4-cyclodiphosphate + CMP in the cytosol. 2-C-methyl-D-erythritol 2,4-cyclodiphosphate synthase (EC 4.6.1.12), encoded by WMU_RS03900.
- 2-C-methyl-D-erythritol 2,4-cyclodiphosphate + NADH -> 1-hydroxy-2-methyl-2-(E)-butenyl 4-diphosphate + H2O + NAD+ in the cytosol. 2C-methyl-D-erythritol 2,4 cyclodiphosphate dehydratase (EC 1.17.7.1), no gene assigned.
- 1-hydroxy-2-methyl-2-(E)-butenyl 4-diphosphate + H+ + NADH -> Dimethylallyl diphosphate + H2O + NAD+ in the cytosol. 1-hydroxy-2-methyl-2-(E)-butenyl 4-diphosphate reductase (dmpp) (EC 1.17.1.2), no gene assigned.
- 2-trans,6-trans,10-trans-geranylgeranyl diphosphate(3-) + Isopentenyl diphosphate -> all-trans-Pentaprenyl diphosphate + Diphosphate in the cytosol. geranylgeranyltranstransferase (EC 2.5.1.81), encoded by (WMU_RS17950 or WMU_RS12960) or WMU_RS17945.
- Isopentenyl diphosphate + all-trans-Pentaprenyl diphosphate -> all-trans-Hexaprenyl diphosphate + Diphosphate in the cytosol. trans-pentaprenyltranstransferase (EC 2.5.1.90), encoded by (WMU_RS12960 or WMU_RS17950) or WMU_RS17945.
- all-trans-Hexaprenyl diphosphate + Isopentenyl diphosphate -> all-trans-Heptaprenyl diphosphate + Diphosphate in the cytosol. trans-hexaprenyltranstransferase (EC 2.5.1.30), encoded by WMU_RS17945 and (WMU_RS17950 or WMU_RS12960).
- all-trans-Heptaprenyl diphosphate + Isopentenyl diphosphate -> all-trans-Octaprenyl diphosphate + Diphosphate in the cytosol. all-trans-Heptaprenyltransferase (EC 2.5.1.90), no gene assigned.
- Farnesyl diphosphate + 4 Isopentenyl diphosphate -> all-trans-Heptaprenyl diphosphate + 4 Diphosphate in the cytosol. prenyl transferase (EC 2.5.1.30), no gene assigned.

Genes: WMU_RS03945, WMU_RS17950, WMU_RS12960, WMU_RS17945, WMU_RS03900